Benzoxazinoid biosynthesis in Rubrivivax gelatinosus (strain NBRC 100245 / IL144)
Subsystem of Path2Models BMID000000141363, a genome-scale metabolic model of Rubrivivax gelatinosus (strain NBRC 100245 / IL144). It holds 1 reaction and 1 gene.
The model assigns no subsystems; reactions are grouped by the KEGG pathway of their KEGG reaction, so a group may be only a fragment of its pathway. Arrows are two-way because the pipeline did not curate directions.

1. (1S,2R)-1-C-(indol-3-yl)glycerol 3-phosphate D-glyceraldehyde-3-phosphate-lyase, EC 4.1.2.8, 4.2.1.20
   indole + D-glyceraldehyde 3-phosphate ⇌ (1S,2R)-1-C-(indol-3-yl)glycerol 3-phosphate(2-)  (intracellular)
   Genes: RGE_12550
   KEGG R02340